Oribacterium_sp._P6A1_[OrispP6A1_FD]-draft (thh32/MiMiC2): peptidoglycan recycling I
Organism: Oribacterium sp. P6A1
5 reactions and 3 genes.

1. Phosphoenolpyruvate:UDP-N-acetyl-D-glucosamine 1-carboxyvinyl-transferase (rxn00461_c0), EC 2.5.1.7
   Phosphoenolpyruvate + UDP-N-acetylglucosamine -> Phosphate + UDP-N-acetylglucosamine enolpyruvate  (cytosol)
   Genes: scaffold00016_33602_34843

2. UDP-N-acetylmuramate:NADP+ oxidoreductase (rxn02284_c0), EC 1.3.1.98, 1.1.1.158
   H+ + NADH + UDP-N-acetylglucosamine enolpyruvate -> NAD + UDP-MurNAc  (cytosol)
   Genes: scaffold00025_25060_25953

3. UDP-N-acetylmuramate:NADP+ oxidoreductase (rxn02285_c0), EC 1.3.1.98, 1.1.1.158
   H+ + NADPH + UDP-N-acetylglucosamine enolpyruvate -> NADP + UDP-MurNAc  (cytosol)
   Genes: scaffold00025_25060_25953

4. N-Acetyl-D-glucosamine-6-phosphate amidohydrolase (rxn01484_c0), EC 3.5.1.25, 3.5.1.80
   H2O + N-Acetyl-D-glucosamine 6-phosphate -> Acetate + D-Glucosamine phosphate  (cytosol)
   Genes: scaffold00020_48830_49855

5. N-Acetyl-D-galactosamine 6-phosphate amidohydrolase (rxn03504_c0), EC 3.5.1.25, 3.5.1.80
   H2O + N-Acetyl-D-galactosamine 6-phosphate <-> Acetate + D-Galactosamine 6-phosphate  (cytosol)
   Genes: scaffold00020_48830_49855